Phosphatidylinositol phosphate metabolism in Homo sapiens
Subsystem of ecModel (SysBioChalmers/EnzymeConstrained_humanModels), a genome-scale metabolic model of Homo sapiens. It holds 18 reactions and 12 genes.

1. Glcn-Acylpi Mannosyltransferase, Endoplasmic Reticulum (No1) (GPIMTer_UNo1)
   glucosaminyl-acylphosphatidylinositol [endoplasmic reticulum] + 0.1 Dolichyl Phosphate D-Mannose, Human Uterine Homolog [endoplasmic reticulum] + 5.0875e-08 prot_Q9H3S5 [extracellular] + 5.0875e-08 prot_Q8TBF5 [extracellular] -> H+ [endoplasmic reticulum] + mgacpail heparan sulfate [endoplasmic reticulum] + 0.1 Dolichyl Phosphate [endoplasmic reticulum]
   Genes: PIGM and PIGX

2. H2 Mannosyltransferase, Endoplasmic Reticulum (No1) (H2MTer_UNo1)
   mgacpail heparan sulfate [endoplasmic reticulum] + 0.1 Dolichyl Phosphate D-Mannose, Human Uterine Homolog [endoplasmic reticulum] + 5.0875e-08 prot_Q9NUD9 [extracellular] -> H+ [endoplasmic reticulum] + m2gacpail heparan sulfate [endoplasmic reticulum] + 0.1 Dolichyl Phosphate [endoplasmic reticulum]
   Genes: PIGV

3. H3 Mannosyltransferase, Endoplasmic Reticulum (No1) (H3MTer_UNo1)
   m2gacpail heparan sulfate [endoplasmic reticulum] + 0.1 Dolichyl Phosphate D-Mannose, Human Uterine Homolog [endoplasmic reticulum] + 5.0875e-08 prot_Q92521 [extracellular] -> H+ [endoplasmic reticulum] + m3gacpail heparan sulfate [endoplasmic reticulum] + 0.1 Dolichyl Phosphate [endoplasmic reticulum]
   Genes: PIGB

4. H5 Mannosyltransferase, Endoplasmic Reticulum (No1) (H5MTer_UNo1)
   emgacpail heparan sulfate [endoplasmic reticulum] + 0.1 Dolichyl Phosphate D-Mannose, Human Uterine Homolog [endoplasmic reticulum] + 5.0875e-08 prot_Q9NUD9 [extracellular] -> H+ [endoplasmic reticulum] + memgacpail heparan sulfate [endoplasmic reticulum] + 0.1 Dolichyl Phosphate [endoplasmic reticulum]
   Genes: PIGV

5. B Mannosyltransferase, Endoplasmic Reticulum (No1) (BMTer_UNo1)
   memgacpail heparan sulfate [endoplasmic reticulum] + 0.1 Dolichyl Phosphate D-Mannose, Human Uterine Homolog [endoplasmic reticulum] + 5.0875e-08 prot_Q92521 [extracellular] -> H+ [endoplasmic reticulum] + m2emgacpail heparan sulfate [endoplasmic reticulum] + 0.1 Dolichyl Phosphate [endoplasmic reticulum]
   Genes: PIGB

6. H6 Mannosyltransferase, Endoplasmic Reticulum (No1) (H6MTer_UNo1)
   m2emgacpail heparan sulfate [endoplasmic reticulum] + 0.1 Dolichyl Phosphate D-Mannose, Human Uterine Homolog [endoplasmic reticulum] + 5.0875e-08 prot_Q86VD9 [extracellular] -> H+ [endoplasmic reticulum] + m3emgacpail heparan sulfate [endoplasmic reticulum] + 0.1 Dolichyl Phosphate [endoplasmic reticulum]
   Genes: PIGZ

7. H7 Mannosyltransferase, Endoplasmic Reticulum (No1) (H7MTer_UNo1)
   em2emgacpail heparan sulfate [endoplasmic reticulum] + 0.1 Dolichyl Phosphate D-Mannose, Human Uterine Homolog [endoplasmic reticulum] + 5.0875e-08 prot_Q86VD9 [extracellular] -> H+ [endoplasmic reticulum] + mem2emgacpail heparan sulfate [endoplasmic reticulum] + 0.1 Dolichyl Phosphate [endoplasmic reticulum]
   Genes: PIGZ

8. Phosphatidylinositol-3,4-Bisphosphate 4-Phosphatase (No1) (RE1447MNo1)
   H2O [mitochondria] + phosphatidylinositol-4,5-bisphosphate [mitochondria] + 5.0413e-07 prot_Q9NWU1 [extracellular] -> Pi [mitochondria] + 1-phosphatidyl-1D-myo-inositol-5-phosphate [mitochondria]
   Genes: OXSM

9. 1-Phosphatidylinositol 4-Kinase (arm) (arm_RE2972M)
   ATP + 1-phosphatidyl-1D-myo-inositol-5-phosphate -> pmet_RE2972M  (mitochondria)
   Genes: PI4KB or PI4KA

10. 1-Phosphatidylinositol 4-Kinase (No1) (RE2972MNo1)
   0.00010028 prot_Q9UBF8 [extracellular] + pmet_RE2972M [mitochondria] -> ADP [mitochondria] + H+ [mitochondria] + phosphatidylinositol-4,5-bisphosphate [mitochondria]
   Genes: PI4KB

11. 1-Phosphatidylinositol 4-Kinase (No2) (RE2972MNo2)
   0.00010028 prot_P42356 [extracellular] + pmet_RE2972M [mitochondria] -> ADP [mitochondria] + H+ [mitochondria] + phosphatidylinositol-4,5-bisphosphate [mitochondria]
   Genes: PI4KA

12. Phosphatidylinositol-3,4-Bisphosphate 4-Phosphatase (reversible) (No1) (RE1447M_REVNo1)
   Pi [mitochondria] + 1-phosphatidyl-1D-myo-inositol-5-phosphate [mitochondria] + 5.0413e-07 prot_Q9NWU1 [extracellular] -> H2O [mitochondria] + phosphatidylinositol-4,5-bisphosphate [mitochondria]
   Genes: OXSM

13. 1-Phosphatidylinositol-4-Phosphate 5-Kinase (arm) (arm_RE1957R)
   ATP + phosphatidylinositol-3,5-bisphosphate -> pmet_RE1957R  (endoplasmic reticulum)
   Genes: PIP4K2A or PIP4K2C or PIP4K2B

14. 1-Phosphatidylinositol-4-Phosphate 5-Kinase (No1) (RE1957RNo1)
   0.026455 prot_P48426 [extracellular] + pmet_RE1957R [endoplasmic reticulum] -> ADP [endoplasmic reticulum] + H+ [endoplasmic reticulum] + phosphatidylinositol-3,4,5-trisphosphate [endoplasmic reticulum]
   Genes: PIP4K2A

15. Phosphatidylinositol-3,4,5-Trisphosphate 3-Phosphatase (No1) (RE3268RNo1)
   H2O [endoplasmic reticulum] + phosphatidylinositol-3,4,5-trisphosphate [endoplasmic reticulum] + 0.0023148 prot_Q6XPS3 [extracellular] -> phosphatidylinositol-3,5-bisphosphate [endoplasmic reticulum] + Pi [endoplasmic reticulum]
   Genes: TPTE2

16. Phosphatidylinositol-3,4,5-Trisphosphate 3-Phosphatase (reversible) (No1) (RE3268R_REVNo1)
   phosphatidylinositol-3,5-bisphosphate [endoplasmic reticulum] + Pi [endoplasmic reticulum] + 0.0023148 prot_Q6XPS3 [extracellular] -> H2O [endoplasmic reticulum] + phosphatidylinositol-3,4,5-trisphosphate [endoplasmic reticulum]
   Genes: TPTE2

17. 1-Phosphatidylinositol-4-Phosphate 5-Kinase (No2) (RE1957RNo2)
   0.026455 prot_Q8TBX8 [extracellular] + pmet_RE1957R [endoplasmic reticulum] -> ADP [endoplasmic reticulum] + H+ [endoplasmic reticulum] + phosphatidylinositol-3,4,5-trisphosphate [endoplasmic reticulum]
   Genes: PIP4K2C

18. 1-Phosphatidylinositol-4-Phosphate 5-Kinase (No3) (RE1957RNo3)
   0.026455 prot_P78356 [extracellular] + pmet_RE1957R [endoplasmic reticulum] -> ADP [endoplasmic reticulum] + H+ [endoplasmic reticulum] + phosphatidylinositol-3,4,5-trisphosphate [endoplasmic reticulum]
   Genes: PIP4K2B